A KEGG organism pathway
Organism: Strawberry lethal yellows phytoplasma (CPA) (Prokaryotes > Bacteria > Mycoplasmatota > Phytoplasma)
The steps and any description are KEGG's general ones. This genome's genes are matched to them by orthology.

[Reactions]
  2-Oxoglutarate => Succinyl-CoA. 2-Oxoglutarate + CoA + NAD+ <=> Succinyl-CoA + CO2 + NADH + H+ (R08549, EC 1.2.1.105). Catalysed by dihydrolipoyl dehydrogenase: pdhD (SLY_0512).
  2-Oxoadipate => Glutaryl-CoA. 2-Oxoadipate + CoA + NAD+ <=> Glutaryl-CoA + CO2 + NADH + H+ (R01933, EC 1.2.1.-). Catalysed by dihydrolipoyl dehydrogenase: pdhD.
  Pyruvate => Acetyl-CoA. Pyruvate + CoA + NAD+ <=> Acetyl-CoA + CO2 + NADH + H+ (R00209, EC 1.2.1.104). Catalysed by pyruvate dehydrogenase E1 component subunit alpha: pdhA (SLY_0509); pyruvate dehydrogenase E1 component subunit beta: pdhB (SLY_0510); dihydrolipoyl dehydrogenase: pdhD; pyruvate dehydrogenase E2 component (dihydrolipoyllysine-residue acetyltransferase): pdhC (SLY_0511).
  3-Methyl-2-oxobutanoic acid => 2-Methylpropanoyl-CoA. 3-Methyl-2-oxobutanoic acid + CoA + NAD+ <=> 2-Methylpropanoyl-CoA + CO2 + NADH + H+ (R01210, EC 1.2.1.25). Catalysed by dihydrolipoyl dehydrogenase: pdhD.
  (S)-3-Methyl-2-oxopentanoic acid => (S)-2-Methylbutanoyl-CoA. (S)-3-Methyl-2-oxopentanoic acid + CoA + NAD+ <=> (S)-2-Methylbutanoyl-CoA + CO2 + NADH + H+ (R03171, EC 1.2.1.25). Catalysed by dihydrolipoyl dehydrogenase: pdhD.
  4-Methyl-2-oxopentanoate => 3-Methylbutanoyl-CoA. 4-Methyl-2-oxopentanoate + CoA + NAD+ <=> 3-Methylbutanoyl-CoA + CO2 + NADH + H+ (R01651, EC 1.2.1.25). Catalysed by dihydrolipoyl dehydrogenase: pdhD.

This pathway is 2-Oxocarboxylic acid metabolism - Strawberry lethal yellows phytoplasma (CPA).
KEGG pathway nzs01210
Class: Pathway map

[Modules complete in this genome]
  Pyruvate oxidation, pyruvate => acetyl-CoA (M00307)
